One subsystem of AGORA2 Klebsiella oxytoca 11492 1, a genome-scale metabolic model of Klebsiella oxytoca 11492 1, version 2.01: 7 reactions and 17 genes.
Reactions are grouped by the subsystem they have in other AGORA2 strains.

1. S Propane 1 2 diol dehydratase, EC 4.2.1.28
   (S)-propane-1,2-diol => H2O + Propanal  (cytoplasm)
   Genes: O3W_RS0127485 or O3W_RS0127495 or O3W_RS0127490

2. Acetoacetyl Coenzyme A:Acetate Coa-Transferase, EC 6.2.1.16
   Acetoacetate + ATP + CoA => Acetoacetyl-CoA + AMP + Diphosphate  (cytoplasm)
   Genes: (O3W_RS0125000 or O3W_RS0110735 or O3W_RS0109970) and unknown gene

3. Methylmalonyl-CoA mutase, EC 5.4.99.2
   Succinyl-CoA <=> (R)-methylmalonyl-CoA(5-)  (cytoplasm)
   Genes: O3W_RS0127015

4. 2-Oxobutanoate formate lyase, EC 2.3.1.54
   2-Oxobutanoate + CoA => Formate + Propanoyl-CoA  (cytoplasm)
   Genes: O3W_RS0107650 or O3W_RS0122565 or O3W_RS0104705 or O3W_RS0100370 or O3W_RS0108065

5. Phosphate acetyltransferase, EC 2.3.1.8
   phosphate + Propanoyl-CoA => CoA + Propanoyl phosphate  (cytoplasm)
   Genes: O3W_RS0111115

6. Propionate kinase, EC 2.7.2.1
   ADP + Propanoyl phosphate <=> ATP + Propionate  (cytoplasm)
   Genes: O3W_RS0111110 or O3W_RS0127570

7. Acetate Coenzyme A Ligase (ADP-Forming), EC 6.2.1.13
   ATP + CoA + Propionate => ADP + phosphate + Propanoyl-CoA  (cytoplasm)
   Genes: unknown gene and (O3W_RS0110745 or O3W_RS0111600)

Subsystem: Propanoate metabolism